One subsystem of Lactobacillus plantarum strain TMW 1.1623 (Tjmoutinho/Lactobacillus), a genome-scale metabolic model of Lactiplantibacillus plantarum: 6 reactions and 5 genes.
The model file names no subsystems; reactions are grouped by the subsystem or pathway that their identifiers have in BiGG, VMH, KEGG or MetaCyc, so a group may be only a fragment of its pathway.

1. chenodeoxycholoyltaurine amidohydrolase, EC 3.5.1.24, 3.5.1.74
   H2O + Taurochenodeoxycholate <=> Taurine + Chenodiol  (cytosol)
   Genes: 1590_._472_._peg_._1685

2. Taurocholate amidohydrolase, EC 3.5.1.24
   H2O + Taurocholate <=> Taurine + Cholate  (cytosol)
   Genes: 1590_._472_._peg_._1685

3. Glycocholate amidohydrolase, EC 3.5.1.24
   H2O + Glycocholate <=> Glycine + Cholate  (cytosol)
   Genes: 1590_._472_._peg_._1685

4. Glycochenodeoxycholate amidohydrolase, EC 3.5.1.24
   H2O + Glycochenodeoxycholate <=> Glycine + Chenodiol  (cytosol)
   Genes: 1590_._472_._peg_._1685

5. 3alpha,7alpha,12alpha-trihydroxy-5beta-cholanoyl-CoA:propanoyl-CoA C-acyltransferase, EC 2.3.1.176
   Propionyl-CoA + Choloyl-CoA <=> CoA + 3alpha,7alpha,12alpha-Trihydroxy-5beta-24-oxocholestanoyl-CoA  (cytosol)
   Genes: 1590_._472_._peg_._1638 or 1590_._472_._peg_._2327 or 1590_._472_._peg_._2413 or 1590_._472_._peg_._335

6. Propanoyl-CoA:acetyl-CoA C-acyltransferase, EC 2.3.1.176
   Propionyl-CoA + Chenodeoxycholoyl-CoA <=> CoA + 3alpha,7alpha-Dihydroxy-5beta-24-oxocholestanoyl-CoA  (cytosol)
   Genes: 1590_._472_._peg_._1638 or 1590_._472_._peg_._2327 or 1590_._472_._peg_._2413 or 1590_._472_._peg_._335

Genes: 1590_._472_._peg_._1685, 1590_._472_._peg_._1638, 1590_._472_._peg_._2327, 1590_._472_._peg_._2413, 1590_._472_._peg_._335

Subsystem: Primary bile acid biosynthesis